Biosynthesis of secondary metabolites - Alligator sinensis (Chinese alligator) (part 1 of 3)
KEGG pathway asn01110
Organism: Alligator sinensis (Chinese alligator) (Eukaryotes > Animals > Reptiles > Crocodylia)
Projected from a reference pathway through KEGG orthologs, so not all of it need apply to this organism.
Class: Pathway map

## Heme biosynthesis, animals and fungi, glycine => heme (module M00868, complete in this genome)
Step 1: Glycine <=> 5-Aminolevulinate. Succinyl-CoA + Glycine <=> 5-Aminolevulinate + CoA + CO2 (R00830, EC 2.3.1.37). Catalysed by 5-aminolevulinate synthase: ALAS2 (102375887), ALAS1 (102379535).
Step 2: 5-Aminolevulinate <=> Porphobilinogen. 2 5-Aminolevulinate <=> Porphobilinogen + 2 H2O (R00036, EC 4.2.1.24). Catalysed by porphobilinogen synthase: ALAD (102375451).
Step 3: Porphobilinogen <=> Hydroxymethylbilane. 4 Porphobilinogen + H2O <=> Hydroxymethylbilane + 4 Ammonia (R00084, EC 2.5.1.61). Catalysed by hydroxymethylbilane synthase: HMBS (102385570).
Step 4: Hydroxymethylbilane <=> Uroporphyrinogen III. Hydroxymethylbilane <=> Uroporphyrinogen III + H2O (R03165, EC 4.2.1.75). Catalysed by uroporphyrinogen-III synthase: UROS (102374239).
Step 5: Uroporphyrinogen III <=> Coproporphyrinogen III. Uroporphyrinogen III <=> Coproporphyrinogen III + 4 CO2 (R03197, EC 4.1.1.37). Catalysed by uroporphyrinogen decarboxylase: UROD (102385151).
Step 6: Coproporphyrinogen III <=> Protoporphyrinogen IX. Coproporphyrinogen III + Oxygen <=> Protoporphyrinogen IX + 2 CO2 + 2 H2O (R03220, EC 1.3.3.3). Catalysed by coproporphyrinogen III oxidase: CPOX (102381414).
Step 7: Protoporphyrinogen IX <=> Protoporphyrin. Protoporphyrinogen IX + 3 Oxygen <=> Protoporphyrin + 3 Hydrogen peroxide (R03222, EC 1.3.3.4). Catalysed by protoporphyrinogen/coproporphyrinogen III oxidase: PPOX (102367922).
Step 8: Protoporphyrin <=> Heme. Protoporphyrin + Fe2+ <=> Heme + 2 H+ (R00310, EC 4.98.1.1). Catalysed by protoporphyrin/coproporphyrin ferrochelatase: FECH (102376273).

## C10-C20 isoprenoid biosynthesis, non-plant eukaryotes (module M00367, complete in this genome)
Step 1: Dimethylallyl diphosphate + Isopentenyl diphosphate <=> Geranyl diphosphate. Dimethylallyl diphosphate + Isopentenyl diphosphate <=> Diphosphate + Geranyl diphosphate (R01658, EC 2.5.1.1). Catalysed by farnesyl diphosphate synthase: FDPS (102387537); geranylgeranyl diphosphate synthase, type III: GGPS1 (102373119).
Step 2: Geranyl diphosphate + Isopentenyl diphosphate <=> trans,trans-Farnesyl diphosphate. Geranyl diphosphate + Isopentenyl diphosphate <=> Diphosphate + trans,trans-Farnesyl diphosphate (R02003, EC 2.5.1.10). Catalysed by farnesyl diphosphate synthase: FDPS; geranylgeranyl diphosphate synthase, type III: GGPS1.
Step 3: trans,trans-Farnesyl diphosphate + Isopentenyl diphosphate <=> Geranylgeranyl diphosphate. trans,trans-Farnesyl diphosphate + Isopentenyl diphosphate <=> Diphosphate + Geranylgeranyl diphosphate (R02061, EC 2.5.1.29). Catalysed by geranylgeranyl diphosphate synthase, type III: GGPS1.

## Ergocalciferol biosynthesis, FPP => ergosterol/ergocalciferol (module M00102, partly present)
Step 1: trans,trans-Farnesyl diphosphate <=> Presqualene diphosphate. 2 trans,trans-Farnesyl diphosphate <=> Diphosphate + Presqualene diphosphate (R00702, EC 2.5.1.21). Catalysed by farnesyl-diphosphate farnesyltransferase: 102368591, 102380768, 102385901.
Step 2: Presqualene diphosphate <=> Squalene. Presqualene diphosphate + NADPH + H+ <=> Diphosphate + Squalene + NADP+ (R02872, EC 2.5.1.21). Catalysed by farnesyl-diphosphate farnesyltransferase: 102368591, 102380768, 102385901.
Step 3: Squalene <=> (S)-2,3-Epoxysqualene. Squalene + Oxygen + [Reduced NADPH---hemoprotein reductase] <=> (S)-2,3-Epoxysqualene + [Oxidized NADPH---hemoprotein reductase] + H2O (R02874, EC 1.14.14.17). Catalysed by squalene monooxygenase: SQLE (102368291).
Step 4: (S)-2,3-Epoxysqualene <=> Lanosterol (R03199, EC 5.4.99.7). Catalysed by lanosterol synthase: LSS (102375533).
Step 5: Lanosterol <=> 4,4-Dimethyl-5alpha-cholesta-8,14,24-trien-3beta-ol. Lanosterol + 3 [Reduced NADPH---hemoprotein reductase] + 3 Oxygen <=> 4,4-Dimethyl-5alpha-cholesta-8,14,24-trien-3beta-ol + Formate + 3 [Oxidized NADPH---hemoprotein reductase] + 4 H2O (R05640, EC 1.14.14.154). Catalysed by sterol 14alpha-demethylase: 102386214.
Step 6: 4,4-Dimethyl-5alpha-cholesta-8,14,24-trien-3beta-ol <=> 14-Demethyllanosterol. 14-Demethyllanosterol + NADP+ <=> 4,4-Dimethyl-5alpha-cholesta-8,14,24-trien-3beta-ol + NADPH + H+ (R05639, EC 1.3.1.70). Catalysed by Delta14-sterol reductase: TM7SF2 (102376249); Delta14-sterol reductase (lamin-B receptor): LBR (102370446).
Step 7: 14-Demethyllanosterol <=> 4alpha-Methylzymosterol-4-carboxylate. 14-Demethyllanosterol + 6 Ferrocytochrome b5 + 3 Oxygen + 6 H+ <=> 4alpha-Methylzymosterol-4-carboxylate + 6 Ferricytochrome b5 + 4 H2O (R07509, EC 1.14.18.9). Catalysed by methylsterol monooxygenase: MSMO1 (102373382).
Step 8: 4alpha-Methylzymosterol-4-carboxylate <=> 3-Keto-4-methylzymosterol. 4alpha-Methylzymosterol-4-carboxylate + NADP+ <=> 3-Keto-4-methylzymosterol + NADPH + H+ + CO2 (R07494, EC 1.1.1.170). Catalysed by sterol-4alpha-carboxylate 3-dehydrogenase (decarboxylating): NSDHL (102383140).
Step 9: 3-Keto-4-methylzymosterol <=> 4alpha-Methylzymosterol. 3-Keto-4-methylzymosterol + NADPH + H+ <=> 4alpha-Methylzymosterol + NADP+ (R07495, EC 1.1.1.270). Catalysed by 17beta-estradiol 17-dehydrogenase / 3beta-hydroxysteroid 3-dehydrogenase: HSD17B7 (102374189).
Step 10: 4alpha-Methylzymosterol <=> 4alpha-Carboxy-5alpha-cholesta-8,24-dien-3beta-ol. 4alpha-Methylzymosterol + 6 Ferrocytochrome b5 + 3 Oxygen + 6 H+ <=> 4alpha-Carboxy-5alpha-cholesta-8,24-dien-3beta-ol + 6 Ferricytochrome b5 + 4 H2O (R12403, EC 1.14.18.9). Catalysed by methylsterol monooxygenase: MSMO1.
Step 11: 4alpha-Carboxy-5alpha-cholesta-8,24-dien-3beta-ol <=> Zymosterone. 4alpha-Carboxy-5alpha-cholesta-8,24-dien-3beta-ol + NADP+ <=> Zymosterone + NADPH + H+ + CO2 (R12404, EC 1.1.1.170). Catalysed by sterol-4alpha-carboxylate 3-dehydrogenase (decarboxylating): NSDHL.
Step 12: Zymosterone <=> Zymosterol. Zymosterone + NADPH + H+ <=> Zymosterol + NADP+ (R12405, EC 1.1.1.270). Catalysed by 17beta-estradiol 17-dehydrogenase / 3beta-hydroxysteroid 3-dehydrogenase: HSD17B7.
Step 13: Zymosterol <=> Fecosterol. Reaction R04427. No gene is listed for this step.
Step 14: Fecosterol => Episterol. Reaction R07497. No gene is listed for this step.
Step 15: Episterol <=> 5-Dehydroepisterol. Episterol + 2 Ferrocytochrome b5 + Oxygen + 2 H+ <=> 5-Dehydroepisterol + 2 Ferricytochrome b5 + 2 H2O (R07491, EC 1.14.19.20). Catalysed by Delta7-sterol 5-desaturase: SC5D (102385911).
Step 16: 5-Dehydroepisterol <=> Ergosta-5,7,22,24(28)-tetraen-3beta-ol. Reaction R07506. No gene is listed for this step.
Step 17: Ergosta-5,7,22,24(28)-tetraen-3beta-ol <=> Ergosterol. Reaction R05641. No gene is listed for this step.
Step 18: Ergosterol => Vitamin D2. Ergosterol + hn <=> Vitamin D2 (R03677). Non-enzymatic.

## Photorespiration (module M00532, partly present)
Step 1: D-Ribulose 1,5-bisphosphate <=> 2-Phosphoglycolate + 3-Phospho-D-glycerate. Reaction R03140. No gene is listed for this step.
Step 2: 2-Phosphoglycolate <=> Glycolate. Reaction R01334. No gene is listed for this step.
Step 3: Glycolate + Oxygen <=> Glyoxylate + Hydrogen peroxide (R00475, EC 1.1.3.15). Catalysed by (S)-2-hydroxy-acid oxidase: HAO2 (102368052), HAO1 (102378906).
Step 4: Hydrogen peroxide <=> Oxygen. 2 Hydrogen peroxide <=> Oxygen + 2 H2O (R00009, EC 1.11.1.6). Catalysed by catalase: CAT (102372846).
Step 5: From the product of step 3: Glyoxylate + L-Glutamate <=> 2-Oxoglutarate + Glycine. Glycine + 2-Oxoglutarate <=> Glyoxylate + L-Glutamate (R00372, EC 2.6.1.44). Catalysed by alanine-glyoxylate transaminase / (R)-3-amino-2-methylpropionate-pyruvate transaminase: AGXT2 (102375742); alanine-glyoxylate transaminase / serine-glyoxylate transaminase / serine-pyruvate transaminase: AGXT (102379808).
* Alternative to step 5: Glyoxylate => Glycine. L-Alanine + Glyoxylate <=> Pyruvate + Glycine (R00369, EC 2.6.1.44). Catalysed by alanine-glyoxylate transaminase / (R)-3-amino-2-methylpropionate-pyruvate transaminase: AGXT2; alanine-glyoxylate transaminase / serine-glyoxylate transaminase / serine-pyruvate transaminase: AGXT.
Step 6: Glycine <=> L-Serine. 5,10-Methylenetetrahydrofolate + Glycine + H2O <=> Tetrahydrofolate + L-Serine (R00945, EC 2.1.2.1). Catalysed by glycine hydroxymethyltransferase: SHMT2 (102370589), SHMT1 (102387012).
Step 7: L-Serine + Glyoxylate <=> Hydroxypyruvate + Glycine (R00588, EC 2.6.1.45). Catalysed by alanine-glyoxylate transaminase / serine-glyoxylate transaminase / serine-pyruvate transaminase: AGXT.
Step 8: Hydroxypyruvate <=> D-Glycerate. D-Glycerate + NAD+ <=> Hydroxypyruvate + NADH + H+ (R01388, EC 1.1.1.81). Catalysed by glyoxylate/hydroxypyruvate reductase: 102368517, 102371638. Alternatively: D-Glycerate + NADP+ <=> Hydroxypyruvate + NADPH + H+ (R01392, EC 1.1.1.79, 1.1.1.81). Catalysed by glyoxylate/hydroxypyruvate reductase: 102368517, 102371638.
Step 9: D-Glycerate <=> 3-Phospho-D-glycerate. Reaction R01514. No gene is listed for this step.
Step 10: From the product of step 7: Glycine <=> Ammonia. Glycine + Tetrahydrofolate + NAD+ <=> 5,10-Methylenetetrahydrofolate + Ammonia + CO2 + NADH + H+ (R01221, EC 1.4.1.27). Catalysed by glycine cleavage system P protein (glycine dehydrogenase): GLDC (102383272); dihydrolipoyl dehydrogenase: DLD (102384951); glycine cleavage system T protein (aminomethyltransferase): AMT (102378616); glycine cleavage system H protein: GCSH (102374901).

## C5 isoprenoid biosynthesis, mevalonate pathway (module M00095, partly present)
Step 1: Acetyl-CoA <=> Acetoacetyl-CoA. 2 Acetyl-CoA <=> CoA + Acetoacetyl-CoA (R00238, EC 2.3.1.16, 2.3.1.9). Catalysed by acetyl-CoA C-acetyltransferase: ACAT1 (102374445), ACAT2 (102378858); acetyl-CoA acyltransferase 2: ACAA2 (102376718); acetyl-CoA acyltransferase: HADHB (102387623); acetyl-CoA acyltransferase 1: ACAA1 (102368605).
Step 2: Acetoacetyl-CoA + Acetyl-CoA <=> (S)-3-Hydroxy-3-methylglutaryl-CoA. (S)-3-Hydroxy-3-methylglutaryl-CoA + CoA <=> Acetyl-CoA + H2O + Acetoacetyl-CoA (R01978, EC 2.3.3.10). Catalysed by hydroxymethylglutaryl-CoA synthase: HMGCS2 (102383729), HMGCS1 (102384602).
Step 3: (S)-3-Hydroxy-3-methylglutaryl-CoA <=> (R)-Mevalonate. (R)-Mevalonate + CoA + 2 NADP+ <=> (S)-3-Hydroxy-3-methylglutaryl-CoA + 2 NADPH + 2 H+ (R02082, EC 1.1.1.34). Catalysed by hydroxymethylglutaryl-CoA reductase (NADPH): HMGCR (102386377).
Step 4: (R)-Mevalonate <=> (R)-5-Phosphomevalonate. ATP + (R)-Mevalonate <=> ADP + (R)-5-Phosphomevalonate (R02245, EC 2.7.1.36). Catalysed by mevalonate kinase: MVK (102369772).
Step 5: (R)-5-Phosphomevalonate <=> (R)-5-Diphosphomevalonate. Reaction R03245. No gene is listed for this step.
Step 6: (R)-5-Diphosphomevalonate <=> Isopentenyl diphosphate. ATP + (R)-5-Diphosphomevalonate <=> ADP + Orthophosphate + Isopentenyl diphosphate + CO2 (R01121, EC 4.1.1.33). Catalysed by diphosphomevalonate decarboxylase: MVD (102377119).
Step 7: Isopentenyl diphosphate <=> Dimethylallyl diphosphate (R01123, EC 5.3.3.2). Catalysed by isopentenyl-diphosphate Delta-isomerase: 102370886.

## Ornithine-ammonia cycle (module M00978, partly present)
Step 1: Ammonia <=> L-Glutamine. ATP + L-Glutamate + Ammonia <=> ADP + Orthophosphate + L-Glutamine (R00253, EC 6.3.1.2). Catalysed by glutamine synthetase: 102376806, GLUL (102387690).
Step 2: L-Glutamine <=> Carbamoyl phosphate. 2 ATP + L-Glutamine + HCO3- + H2O <=> 2 ADP + Orthophosphate + L-Glutamate + Carbamoyl phosphate (R00575, EC 6.3.5.5). Catalysed by carbamoyl-phosphate synthase / aspartate carbamoyltransferase / dihydroorotase: CAD (102374540).
Step 3: Carbamoyl phosphate <=> L-Citrulline. Carbamoyl phosphate + L-Ornithine <=> Orthophosphate + L-Citrulline (R01398, EC 2.1.3.3). Catalysed by ornithine carbamoyltransferase: OTC (102372516).
Step 4: L-Citrulline <=> N-(L-Arginino)succinate. ATP + L-Citrulline + L-Aspartate <=> AMP + Diphosphate + N-(L-Arginino)succinate (R01954, EC 6.3.4.5). Catalysed by argininosuccinate synthase: ASS1 (102387349).
Step 5: N-(L-Arginino)succinate <=> L-Arginine. N-(L-Arginino)succinate <=> Fumarate + L-Arginine (R01086, EC 4.3.2.1). Catalysed by argininosuccinate lyase: ASL (102373507).
Step 6: L-Arginine <=> CO2 + Ammonia. Reaction R13308. No gene is listed for this step.

## Glyoxylate cycle (module M00012, partly present)
Step 1: Acetyl-CoA + Oxaloacetate <=> Citrate. Citrate + CoA <=> Acetyl-CoA + H2O + Oxaloacetate (R00351, EC 2.3.3.1). Catalysed by citrate synthase: CS (102378491).
Step 2: Citrate <=> cis-Aconitate. Citrate <=> cis-Aconitate + H2O (R01325, EC 4.2.1.3). Catalysed by aconitate hydratase: ACO2 (102370894), ACO1 (102388603).
Step 3: cis-Aconitate <=> Isocitrate. Isocitrate <=> cis-Aconitate + H2O (R01900, EC 4.2.1.3). Catalysed by aconitate hydratase: ACO2, ACO1.
Step 4: Isocitrate <=> Glyoxylate. Reaction R00479. No gene is listed for this step.
Step 5: Acetyl-CoA + Glyoxylate => (S)-Malate. Reaction R00472 or R00473 then R10612. No gene is listed for this step.
Step 6: (S)-Malate <=> Oxaloacetate. (S)-Malate + NAD+ <=> Oxaloacetate + NADH + H+ (R00342, EC 1.1.1.37). Catalysed by malate dehydrogenase: MDH1 (102372118); malate dehydrogenase: MDH2 (102383144).

## Further reactions
* Obtusifoliol <=> 4alpha-Methyl-5alpha-ergosta-8,14,24(28)-trien-3beta-ol. Obtusifoliol + 3 [Reduced NADPH---hemoprotein reductase] + 3 Oxygen <=> 4alpha-Methyl-5alpha-ergosta-8,14,24(28)-trien-3beta-ol + Formate + 3 [Oxidized NADPH---hemoprotein reductase] + 4 H2O (R05731, EC 1.14.14.154). Catalysed by sterol 14alpha-demethylase: 102386214.
* 4alpha-Methyl-5alpha-ergosta-8,14,24(28)-trien-3beta-ol <=> 4alpha-Methylfecosterol. 4alpha-Methyl-5alpha-ergosta-8,14,24(28)-trien-3beta-ol + NADPH + H+ <=> 4alpha-Methylfecosterol + NADP+ (R07483, EC 1.3.1.70). Catalysed by Delta14-sterol reductase: TM7SF2.
* 4alpha-Methylfecosterol <=> 24-Methylenelophenol (R07484, EC 5.3.3.5). Catalysed by cholestenol Delta-isomerase: EBP (102379953).
* Delta7-Avenasterol <=> 5-Dehydroavenasterol. Delta7-Avenasterol + 2 Ferrocytochrome b5 + Oxygen + 2 H+ <=> 5-Dehydroavenasterol + 2 Ferricytochrome b5 + 2 H2O (R07486, EC 1.14.19.20). Catalysed by Delta7-sterol 5-desaturase: SC5D.
* 5-Dehydroavenasterol <=> Isofucosterol (R07487, EC 1.3.1.21). Catalysed by 7-dehydrocholesterol reductase: DHCR7 (102380697).
* Isofucosterol <=> beta-Sitosterol. Isofucosterol + NADPH + H+ <=> beta-Sitosterol + NADP+ (R07488, EC 1.3.1.-). Catalysed by Delta24-sterol reductase: DHCR24 (102381399).
* 5-Dehydroepisterol <=> 24-Methylenecholesterol (R07492, EC 1.3.1.21). Catalysed by 7-dehydrocholesterol reductase: DHCR7.
* 24-Methylenecholesterol <=> Campesterol. 24-Methylenecholesterol + NADPH + H+ <=> Campesterol + NADP+ (R07493, EC 1.3.1.-). Catalysed by Delta24-sterol reductase: DHCR24.
* OPC8-CoA <=> trans-2-Enoyl-OPC8-CoA. OPC8-CoA + FAD <=> trans-2-Enoyl-OPC8-CoA + FADH2 (R07888, EC 1.3.3.6). Catalysed by acyl-CoA oxidase: ACOX3 (102374619), ACOX1 (102378195), 102379811.
* 3-Oxo-OPC8-CoA <=> OPC6-CoA. OPC6-CoA + Acetyl-CoA <=> CoA + 3-Oxo-OPC8-CoA (R07891, EC 2.3.1.16). Catalysed by acetyl-CoA acyltransferase 1: ACAA1.
* OPC6-CoA <=> trans-2-Enoyl-OPC6-CoA. OPC6-CoA + FAD <=> trans-2-Enoyl-OPC6-CoA + FADH2 (R07892, EC 1.3.3.6). Catalysed by acyl-CoA oxidase: ACOX3, ACOX1, 102379811.
* 3-Oxo-OPC6-CoA <=> OPC4-CoA. OPC4-CoA + Acetyl-CoA <=> CoA + 3-Oxo-OPC6-CoA (R07895, EC 2.3.1.16). Catalysed by acetyl-CoA acyltransferase 1: ACAA1.
* OPC4-CoA <=> trans-2-Enoyl-OPC4-CoA. OPC4-CoA + FAD <=> trans-2-Enoyl-OPC4-CoA + FADH2 (R07896, EC 1.3.3.6). Catalysed by acyl-CoA oxidase: ACOX3, ACOX1, 102379811.
* 3-Oxo-OPC4-CoA <=> (+)-7-Isojasmonic acid CoA. (+)-7-Isojasmonic acid CoA + Acetyl-CoA <=> CoA + 3-Oxo-OPC4-CoA (R07899, EC 2.3.1.16). Catalysed by acetyl-CoA acyltransferase 1: ACAA1.
* Isopentenyl phosphate <=> Isopentenyl diphosphate. ATP + Isopentenyl phosphate <=> ADP + Isopentenyl diphosphate (R10093, EC 2.7.4.26). Catalysed by isopentenyl phosphate kinase: 106723108.
* 3-Methyl-2-oxobutanoic acid <=> L-Valine. L-Valine + 2-Oxoglutarate <=> 3-Methyl-2-oxobutanoic acid + L-Glutamate (R01214, EC 2.6.1.42). Catalysed by branched-chain amino acid aminotransferase: BCAT1 (102375648), BCAT2 (102386706).
* (S)-3-Methyl-2-oxopentanoic acid <=> L-Isoleucine. L-Isoleucine + 2-Oxoglutarate <=> (S)-3-Methyl-2-oxopentanoic acid + L-Glutamate (R02199, EC 2.6.1.42). Catalysed by branched-chain amino acid aminotransferase: BCAT1, BCAT2.
* L-Glutamate <=> L-Glutamyl-tRNA(Glu). tRNA(Glu) + L-Glutamate + ATP <=> L-Glutamyl-tRNA(Glu) + Diphosphate + AMP (R05578, EC 6.1.1.17). Catalysed by glutamyl-tRNA synthetase: EARS2 (102385770); bifunctional glutamyl/prolyl-tRNA synthetase: EPRS1 (102381974).
* Riboflavin <=> FMN. ATP + Riboflavin <=> ADP + FMN (R00549, EC 2.7.1.26). Catalysed by riboflavin kinase: RFK (102382894).
* FMN <=> FAD. ATP + FMN <=> Diphosphate + FAD (R00161, EC 2.7.7.2). Catalysed by FAD synthetase: FLAD1 (102369668).
* 4-Hydroxybenzoate + all-trans-Polyprenyl diphosphate <=> 4-Hydroxy-3-polyprenylbenzoate. all-trans-Polyprenyl diphosphate + 4-Hydroxybenzoate <=> 4-Hydroxy-3-polyprenylbenzoate + Diphosphate (R05000, EC 2.5.1.39). Catalysed by 4-hydroxybenzoate polyprenyltransferase: COQ2 (102386564).
* 2-Methoxy-6-all-trans-polyprenyl-1,4-benzoquinol <=> 5-Methoxy-2-methyl-3-(all-trans-polyprenyl)benzene-1,4-diol. S-Adenosyl-L-methionine + 2-Methoxy-6-all-trans-polyprenyl-1,4-benzoquinol <=> S-Adenosyl-L-homocysteine + 5-Methoxy-2-methyl-3-(all-trans-polyprenyl)benzene-1,4-diol (R09737, EC 2.1.1.201). Catalysed by 2-methoxy-6-polyprenyl-1,4-benzoquinol methylase: COQ5 (102371886).
* 5-Methoxy-2-methyl-3-(all-trans-polyprenyl)benzene-1,4-diol <=> 3-Demethylubiquinol. 5-Methoxy-2-methyl-3-(all-trans-polyprenyl)benzene-1,4-diol + Reduced acceptor + Oxygen <=> 3-Demethylubiquinol + Acceptor + H2O (R12067, EC 1.14.99.60). Catalysed by 3-demethoxyubiquinol 3-hydroxylase: COQ7 (102385439).
* D-Fructose 6-phosphate <=> D-Mannose 6-phosphate. D-Mannose 6-phosphate <=> D-Fructose 6-phosphate (R00772, EC 5.3.1.8). Catalysed by mannose-6-phosphate isomerase: MPI (102379613).
* D-Mannose 6-phosphate <=> D-Mannose 1-phosphate (R01818, EC 5.4.2.8). Catalysed by phosphomannomutase: PMM2 (102372851), PMM1 (102376882).
* D-Mannose 1-phosphate <=> GDP-mannose. GTP + D-Mannose 1-phosphate <=> Diphosphate + GDP-mannose (R00885, EC 2.7.7.13). Catalysed by mannose-1-phosphate guanylyltransferase: GMPPA (102372006), GMPPB (102379115).
* L-Galactose <=> L-Galactono-1,4-lactone. L-Galactose + NAD+ <=> L-Galactono-1,4-lactone + NADH + H+ (R07675, EC 1.1.1.122). Catalysed by D-threo-aldose 1-dehydrogenase: HSD17B14 (102377059).
* L-Methionine <=> S-Adenosyl-L-methionine. Orthophosphate + Diphosphate + S-Adenosyl-L-methionine <=> ATP + L-Methionine + H2O (R00177, EC 2.5.1.6). Catalysed by S-adenosylmethionine synthetase: 102369974, MAT2A (102374500), 102380931, MAT2B (102384898).
* L-Tryptophan <=> Tryptamine. L-Tryptophan <=> Tryptamine + CO2 (R00685, EC 4.1.1.105, 4.1.1.28). Catalysed by aromatic-L-amino-acid/L-tryptophan decarboxylase: DDC (102375703).
* Amylose <=> Starch (R02110, EC 2.4.1.18). Catalysed by 1,4-alpha-glucan branching enzyme: GBE1 (102385725).
* L-Aspartate <=> beta-Alanine. L-Aspartate <=> beta-Alanine + CO2 (R00489, EC 4.1.1.11, 4.1.1.15). Catalysed by glutamate decarboxylase: 102371040, GAD2 (102384438); sulfinoalanine decarboxylase / aspartate 1-decarboxylase: CSAD (102374498), GADL1 (102380837).
* dTDP-glucose <=> dTDP-4-oxo-6-deoxy-D-glucose. dTDP-glucose <=> dTDP-4-oxo-6-deoxy-D-glucose + H2O (R06513, EC 4.2.1.46). Catalysed by dTDP-glucose 4,6-dehydratase: TGDS (102379911).
* Phenylpyruvate <=> L-Phenylalanine. L-Phenylalanine + 2-Oxoglutarate <=> Phenylpyruvate + L-Glutamate (R00694, EC 2.6.1.1, 2.6.1.5). Catalysed by tyrosine aminotransferase: TAT (102386962); aspartate aminotransferase, cytoplasmic: GOT1L1 (102373139), GOT1 (102379628); aspartate aminotransferase, mitochondrial: GOT2 (102368022).
* 24-Methylenecholesterol <=> 24-epi-Campesterol. 24-Methylenecholesterol + NADPH + H+ <=> 24-epi-Campesterol + NADP+ (R11096, EC 1.3.1.-). Catalysed by Delta24-sterol reductase: DHCR24.
* trans,trans-Farnesyl diphosphate <=> ditrans,polycis-Polyprenyl diphosphate. trans,trans-Farnesyl diphosphate + n Isopentenyl diphosphate <=> ditrans,polycis-Polyprenyl diphosphate + n Diphosphate (R05556, EC 2.5.1.87). Catalysed by ditrans,polycis-polyprenyl diphosphate synthase: DHDDS (102374803); dehydrodolichyl diphosphate syntase complex subunit NUS1: NUS1 (102387052).
* trans,trans-Farnesyl diphosphate <=> all-trans-Decaprenyl diphosphate. trans,trans-Farnesyl diphosphate + 7 Isopentenyl diphosphate <=> all-trans-Decaprenyl diphosphate + 7 Diphosphate (R09249, EC 2.5.1.91). Catalysed by decaprenyl-diphosphate synthase subunit 1: PDSS1 (102383045); decaprenyl-diphosphate synthase subunit 2: PDSS2 (102368775).
* trans,trans-Farnesyl diphosphate <=> S-Farnesyl protein. trans,trans-Farnesyl diphosphate + Protein-cysteine <=> S-Farnesyl protein + Diphosphate (R09844, EC 2.5.1.58). Catalysed by protein farnesyltransferase subunit beta: 102385137; protein farnesyltransferase/geranylgeranyltransferase type-1 subunit alpha: FNTA (102382443).
* S-Farnesyl protein <=> Protein C-terminal S-farnesyl-L-cysteine. S-Farnesyl protein + H2O <=> Protein C-terminal S-farnesyl-L-cysteine + Peptide (R09845, EC 3.4.24.84). Catalysed by STE24 endopeptidase: ZMPSTE24 (102375008); intramembrane prenyl-peptidase: RCE1 (112551819).
* Protein C-terminal S-farnesyl-L-cysteine <=> Protein C-terminal S-farnesyl-L-cysteine methyl ester. S-Adenosyl-L-methionine + Protein C-terminal S-farnesyl-L-cysteine <=> S-Adenosyl-L-homocysteine + Protein C-terminal S-farnesyl-L-cysteine methyl ester (R04496, EC 2.1.1.100). Catalysed by protein-S-isoprenylcysteine O-methyltransferase: ICMT (102370476).
* Farnesylcysteine <=> 2-trans,6-trans-Farnesal. Farnesylcysteine + Oxygen + H2O <=> 2-trans,6-trans-Farnesal + L-Cysteine + Hydrogen peroxide (R09562, EC 1.8.3.5, 1.8.3.6). Catalysed by prenylcysteine oxidase / farnesylcysteine lyase: PCYOX1 (102379956).
* Lanosterol <=> 4,4-Dimethyl-5alpha-cholesta-8,14,24-trien-3beta-ol. Lanosterol + 6 Reduced ferredoxin + 6 H+ + 3 Oxygen <=> 4,4-Dimethyl-5alpha-cholesta-8,14,24-trien-3beta-ol + Formate + 6 Oxidized ferredoxin + 4 H2O (R12323, EC 1.14.15.36). Catalysed by sterol 14alpha-demethylase: 102386214.
* Zymosterol <=> 5alpha-Cholest-8-en-3beta-ol. Zymosterol + NADPH + H+ <=> 5alpha-Cholest-8-en-3beta-ol + NADP+ (R07498, EC 1.3.1.72). Catalysed by Delta24-sterol reductase: DHCR24.
* Acyl-carrier protein + Malonyl-CoA <=> Malonyl-[acyl-carrier protein]. Malonyl-CoA + Acyl-carrier protein <=> CoA + Malonyl-[acyl-carrier protein] (R01626, EC 2.3.1.39). Catalysed by [acyl-carrier-protein] S-malonyltransferase: MCAT (102385133).
* Acetyl-CoA + Oxaloacetate <=> Citrate. ATP + Citrate + CoA <=> ADP + Orthophosphate + Acetyl-CoA + Oxaloacetate (R00352, EC 2.3.3.8). Catalysed by ATP citrate (pro-S)-lyase: ACLY (102386616).
* Acetyl-CoA <=> Malonyl-CoA. ATP + Acetyl-CoA + HCO3- <=> ADP + Orthophosphate + Malonyl-CoA (R00742, EC 6.4.1.2). Catalysed by acetyl-CoA carboxylase / biotin carboxylase 2: ACACB (102388393); acetyl-CoA carboxylase / biotin carboxylase 1: ACACA (102370114).
* Acetaldehyde <=> Acetate. Acetaldehyde + NAD+ + H2O <=> Acetate + NADH + H+ (R00710, EC 1.2.1.3). Catalysed by aldehyde dehydrogenase (NAD+): ALDH2 (102373438), ALDH16A1 (102375576), ALDH3A2 (102385060); aldehyde dehydrogenase family 9 member A1: ALDH9A1 (102375346); aldehyde dehydrogenase family 7 member A1: ALDH7A1 (102368427).
* Acetate <=> Acetyl-CoA. ATP + Acetate + CoA <=> AMP + Diphosphate + Acetyl-CoA (R00235, EC 6.2.1.1). Catalysed by acetyl-CoA synthetase: ACSS2 (102382533), ACSS1 (102386026), 102387058.
* Propanoyl-CoA + Acetyl-CoA <=> 2-Methylacetoacetyl-CoA. Propanoyl-CoA + Acetyl-CoA <=> CoA + 2-Methylacetoacetyl-CoA (R00927, EC 2.3.1.16). Catalysed by acetyl-CoA acyltransferase 2: ACAA2; acetyl-CoA acyltransferase: HADHB; acetyl-CoA acyltransferase 1: ACAA1.
* Acetaldehyde <=> Acetate. Acetaldehyde + NADP+ + H2O <=> Acetate + NADPH + H+ (R00711, EC 1.2.1.5). Catalysed by aldehyde dehydrogenase (NAD(P)+): 102380358, 102380930, 102385864.
* Very-long-chain acyl-CoA + Malonyl-CoA <=> Very-long-chain 3-oxoacyl-CoA. Very-long-chain acyl-CoA + Malonyl-CoA <=> Very-long-chain 3-oxoacyl-CoA + CO2 + CoA (R10825, EC 2.3.1.199). Catalysed by elongation of very long chain fatty acids protein 6: ELOVL3 (102374102), ELOVL6 (102388851); elongation of very long chain fatty acids protein 2: ELOVL2 (102378375); elongation of very long chain fatty acids protein 5: ELOVL5 (102370472); elongation of very long chain fatty acids protein 1: ELOVL1 (102388057); elongation of very long chain fatty acids protein 4: ELOVL4 (102373426); elongation of very long chain fatty acids protein 7: ELOVL7 (102387008).
* Malonyl-CoA <=> Dodecanoyl-[acyl-carrier protein]. Malonyl-CoA + Acetyl-CoA <=> Dodecanoyl-[acyl-carrier protein] (R11671). Catalysed by [acyl-carrier-protein] S-malonyltransferase: MCAT.
* 4-Hydroxybenzoate + all-trans-Nonaprenyl diphosphate <=> 3-Nonaprenyl-4-hydroxybenzoate. all-trans-Nonaprenyl diphosphate + 4-Hydroxybenzoate <=> Diphosphate + 3-Nonaprenyl-4-hydroxybenzoate (R07273, EC 2.5.1.39). Catalysed by 4-hydroxybenzoate polyprenyltransferase: COQ2.
* (9Z,12Z,15Z)-Octadecatrienoic acid <=> Stearidonic acid. (9Z,12Z,15Z)-Octadecatrienoic acid + Reduced acceptor + Oxygen <=> Stearidonic acid + Acceptor + 2 H2O (R07861, EC 1.14.19.-). Catalysed by acyl-CoA 6-desaturase (Delta-6 desaturase): 102382989.
* L-Aspartate <=> Oxaloacetate. L-Aspartate + 2-Oxoglutarate <=> Oxaloacetate + L-Glutamate (R00355, EC 2.6.1.1). Catalysed by aspartate aminotransferase, cytoplasmic: GOT1L1, GOT1; aspartate aminotransferase, mitochondrial: GOT2.
